temp_beforeGIMME (diCenzo-Lab/011_2023_Soybean_FBA): bja00750
Organism: an organism or community that the file does not name
18 reactions and 8 genes.
The model file names no subsystems; reactions are grouped by the subsystem or pathway that their identifiers have in BiGG, VMH, KEGG or MetaCyc, so a group may be only a fragment of its pathway.

1. Bacteroid_DXPS
   Bacteroid_g3p + Bacteroid_pyr → Bacteroid_co2 + Bacteroid_dxyl5p  (cytosol)
   Genes: Bacteroid_bll2651

2. Bacteroid_PDX5PS
   Bacteroid_3a2opp + Bacteroid_dxyl5p → 2 Bacteroid_h2o + 2 Bacteroid_h + Bacteroid_pdx5p + Bacteroid_pi  (cytosol)
   Genes: Bacteroid_bll5064

3. Bacteroid_E4PD
   Bacteroid_e4p + Bacteroid_h2o + Bacteroid_nad ⇌ Bacteroid_4per + 2 Bacteroid_h + Bacteroid_nadh  (cytosol)

4. Bacteroid_PERD
   Bacteroid_4per + Bacteroid_nad ⇌ Bacteroid_h + Bacteroid_nadh + Bacteroid_ohpb  (cytosol)

5. Bacteroid_APOBDC
   Bacteroid_aopob + Bacteroid_h → Bacteroid_3a2opp + Bacteroid_co2  (cytosol)

6. Bacteroid_OHPBAT
   Bacteroid_akg + Bacteroid_phthr ⇌ Bacteroid_glu__L + Bacteroid_ohpb  (cytosol)
   Genes: Bacteroid_bll7402

7. Bacteroid_HYPOE
   Bacteroid_h2o + Bacteroid_pyam5p → Bacteroid_pi + Bacteroid_pydam  (cytosol)

8. Bacteroid_PYDAMK
   Bacteroid_atp + Bacteroid_pydam → Bacteroid_adp + Bacteroid_h + Bacteroid_pyam5p  (cytosol)
   Genes: Bacteroid_blr4233

9. Bacteroid_PYAM5PO
   Bacteroid_h2o + Bacteroid_o2 + Bacteroid_pyam5p → Bacteroid_h2o2 + Bacteroid_nh3 + Bacteroid_pydx5p  (cytosol)
   Genes: Bacteroid_bll2624

10. Bacteroid_PYDAMOOR
   Bacteroid_h2o + Bacteroid_o2 + Bacteroid_pydam ⇌ Bacteroid_h2o2 + Bacteroid_nh3 + Bacteroid_pydx  (cytosol)
   Genes: Bacteroid_bll2624

11. Bacteroid_PYDXK
   Bacteroid_atp + Bacteroid_pydx → Bacteroid_adp + Bacteroid_h + Bacteroid_pydx5p  (cytosol)
   Genes: Bacteroid_blr4233

12. Bacteroid_PYDXPP
   Bacteroid_h2o + Bacteroid_pydx5p → Bacteroid_pi + Bacteroid_pydx  (cytosol)

13. Bacteroid_PDXPP
   Bacteroid_h2o + Bacteroid_pdx5p → Bacteroid_pi + Bacteroid_pydxn  (cytosol)

14. Bacteroid_PYDXNK
   Bacteroid_atp + Bacteroid_pydxn → Bacteroid_adp + Bacteroid_h + Bacteroid_pdx5p  (cytosol)
   Genes: Bacteroid_blr4233

15. Bacteroid_PDX5PO
   Bacteroid_o2 + Bacteroid_pdx5p → Bacteroid_h2o2 + Bacteroid_pydx5p  (cytosol)
   Genes: Bacteroid_bll2624

16. Bacteroid_PYDXNO
   Bacteroid_o2 + Bacteroid_pydxn → Bacteroid_h2o2 + Bacteroid_pydx  (cytosol)
   Genes: Bacteroid_bll2624

17. Bacteroid_PDSS
   Bacteroid_2obut + Bacteroid_ala__L + Bacteroid_gcald → Bacteroid_co2 + 2 Bacteroid_h2o + Bacteroid_h + Bacteroid_pydxn  (cytosol)

18. Bacteroid_THPDH
   Bacteroid_nad + Bacteroid_phthr → Bacteroid_aopob + Bacteroid_nadh  (cytosol)
   Genes: Bacteroid_bll4103 or Bacteroid_blr3887 or Bacteroid_blr4374